# Biosynthesis of cofactors - Poriferisphaera corsica
KEGG pathway pcor01240
Organism: Poriferisphaera corsica (Prokaryotes > Bacteria > Planctomycetota > Poriferisphaera)
Derived from the reference map by orthology, which does not show that the pathway is active here.
Class: Pathway map

## Riboflavin biosynthesis, plants and bacteria, GTP => riboflavin/FMN/FAD (module M00125, complete in this genome)
(1) GTP => 2,5-Diamino-6-(5-phospho-D-ribosylamino)pyrimidin-4(3H)-one. GTP + 4 H2O <=> Formate + 2,5-Diamino-6-(5-phospho-D-ribosylamino)pyrimidin-4(3H)-one + 2 Orthophosphate (R00425, EC 3.5.4.25). Catalysed by 3,4-dihydroxy 2-butanone 4-phosphate synthase / GTP cyclohydrolase II: ribBA (KS4_03420).
(2) 2,5-Diamino-6-(5-phospho-D-ribosylamino)pyrimidin-4(3H)-one => 5-Amino-6-(5'-phosphoribosylamino)uracil. 2,5-Diamino-6-(5-phospho-D-ribosylamino)pyrimidin-4(3H)-one + H2O <=> 5-Amino-6-(5'-phosphoribosylamino)uracil + Ammonia (R03459, EC 3.5.4.26). Catalysed by diaminohydroxyphosphoribosylaminopyrimidine deaminase / 5-amino-6-(5-phosphoribosylamino)uracil reductase: ribD (KS4_35580).
(3) 5-Amino-6-(5'-phosphoribosylamino)uracil => 5-Amino-6-(5'-phospho-D-ribitylamino)uracil. 5-Amino-6-(5'-phospho-D-ribitylamino)uracil + NADP+ <=> 5-Amino-6-(5'-phosphoribosylamino)uracil + NADPH + H+ (R03458, EC 1.1.1.193). Catalysed by diaminohydroxyphosphoribosylaminopyrimidine deaminase / 5-amino-6-(5-phosphoribosylamino)uracil reductase: ribD.
(4) 5-Amino-6-(5'-phospho-D-ribitylamino)uracil => 5-Amino-6-(1-D-ribitylamino)uracil. Reaction R07280. No gene is listed for this step.
(5) New starting compound: D-Ribulose 5-phosphate => L-3,4-Dihydroxybutan-2-one 4-phosphate. D-Ribulose 5-phosphate <=> L-3,4-Dihydroxybutan-2-one 4-phosphate + Formate (R07281, EC 4.1.99.12). Catalysed by 3,4-dihydroxy 2-butanone 4-phosphate synthase / GTP cyclohydrolase II: ribBA.
(6) 5-Amino-6-(1-D-ribitylamino)uracil + L-3,4-Dihydroxybutan-2-one 4-phosphate => 6,7-Dimethyl-8-(D-ribityl)lumazine. 5-Amino-6-(1-D-ribitylamino)uracil + L-3,4-Dihydroxybutan-2-one 4-phosphate <=> 6,7-Dimethyl-8-(D-ribityl)lumazine + 2 H2O + Orthophosphate (R04457, EC 2.5.1.78). Catalysed by 6,7-dimethyl-8-ribityllumazine synthase: ribH (KS4_03030).
(7) 6,7-Dimethyl-8-(D-ribityl)lumazine => Riboflavin. 2 6,7-Dimethyl-8-(D-ribityl)lumazine <=> Riboflavin + 5-Amino-6-(1-D-ribitylamino)uracil (R00066, EC 2.5.1.9). Catalysed by riboflavin synthase: ribE (KS4_16620).
(8) Riboflavin => FMN. ATP + Riboflavin <=> ADP + FMN (R00549, EC 2.7.1.26). Catalysed by riboflavin kinase / FMN adenylyltransferase: ribF (KS4_19300).
(9) FMN => FAD. ATP + FMN <=> Diphosphate + FAD (R00161, EC 2.7.7.2). Catalysed by riboflavin kinase / FMN adenylyltransferase: ribF.

## Siroheme biosynthesis, glutamyl-tRNA => siroheme (module M00846, complete in this genome)
(1) L-Glutamyl-tRNA(Glu) => (S)-4-Amino-5-oxopentanoate. L-Glutamyl-tRNA(Glu) + NADPH + H+ <=> (S)-4-Amino-5-oxopentanoate + tRNA(Glu) + NADP+ (R04109, EC 1.2.1.70). Catalysed by glutamyl-tRNA reductase: hemA (KS4_17580).
(2) (S)-4-Amino-5-oxopentanoate => 5-Aminolevulinate. 5-Aminolevulinate <=> (S)-4-Amino-5-oxopentanoate (R02272, EC 5.4.3.8). Catalysed by glutamate-1-semialdehyde 2,1-aminomutase: hemL (KS4_05610).
(3) 5-Aminolevulinate => Porphobilinogen. 2 5-Aminolevulinate <=> Porphobilinogen + 2 H2O (R00036, EC 4.2.1.24). Catalysed by porphobilinogen synthase: hemB (KS4_28290).
(4) Porphobilinogen => Hydroxymethylbilane. 4 Porphobilinogen + H2O <=> Hydroxymethylbilane + 4 Ammonia (R00084, EC 2.5.1.61). Catalysed by hydroxymethylbilane synthase: hemC (KS4_32490).
(5) Hydroxymethylbilane => Uroporphyrinogen III. Hydroxymethylbilane <=> Uroporphyrinogen III + H2O (R03165, EC 4.2.1.75). Catalysed by uroporphyrinogen III methyltransferase / synthase: nasF (KS4_18500).
(6) Uroporphyrinogen III => Precorrin 2. 2 S-Adenosyl-L-methionine + Uroporphyrinogen III <=> 2 S-Adenosyl-L-homocysteine + Precorrin 2 (R03194, EC 2.1.1.107). Catalysed by uroporphyrinogen III methyltransferase / synthase: nasF.
(7) Precorrin 2 => Sirohydrochlorin. Precorrin 2 + NAD+ <=> Sirohydrochlorin + NADH + H+ (R03947, EC 1.3.1.76). Catalysed by precorrin-2 dehydrogenase: sirC (KS4_17600).
(8) Sirohydrochlorin => Siroheme. Siroheme + 2 H+ <=> Fe2+ + Sirohydrochlorin (R02864, EC 4.99.1.4). Catalysed by sirohydrochlorin ferrochelatase: cbiX_2 (KS4_35200).

## Pyrimidine ribonucleotide biosynthesis, UMP => UDP/UTP,CDP/CTP (module M00052, complete in this genome)
(1) UMP <=> UDP. ATP + UMP <=> ADP + UDP (R00158, EC 2.7.4.22). Catalysed by uridylate kinase: pyrH_1 (KS4_08520).
(2) UDP <=> UTP. ATP + UDP <=> ADP + UTP (R00156, EC 2.7.4.6). Catalysed by nucleoside-diphosphate kinase: ndk (KS4_10310).
(3) UTP => CTP. ATP + UTP + Ammonia <=> ADP + Orthophosphate + CTP (R00571, EC 6.3.4.2). Catalysed by CTP synthase: pyrG (KS4_04350). Alternatively: ATP + UTP + L-Glutamine + H2O <=> ADP + Orthophosphate + CTP + L-Glutamate (R00573, EC 6.3.4.2). Catalysed by CTP synthase: pyrG.
(4) CTP <=> CDP. ATP + CDP <=> ADP + CTP (R00570, EC 2.7.4.6). Catalysed by nucleoside-diphosphate kinase: ndk.

## NAD biosynthesis, aspartate => quinolinate => NAD (module M00115, complete in this genome)
(1) L-Aspartate => Iminoaspartate. L-Aspartate + Oxygen <=> Iminoaspartate + Hydrogen peroxide (R00481, EC 1.4.3.16). Catalysed by L-aspartate oxidase: nadB (KS4_16350).
(2) Iminoaspartate => Quinolinate. Quinolinate + 2 H2O + Orthophosphate <=> Iminoaspartate + Glycerone phosphate (R04292, EC 2.5.1.72). Catalysed by quinolinate synthase: nadA (KS4_04220).
(3) Quinolinate => Nicotinate D-ribonucleotide. Nicotinate D-ribonucleotide + Diphosphate + CO2 <=> Quinolinate + 5-Phospho-alpha-D-ribose 1-diphosphate (R03348, EC 2.4.2.19). Catalysed by nicotinate-nucleotide pyrophosphorylase (carboxylating): nadC (KS4_21340).
(4) Nicotinate D-ribonucleotide => Deamino-NAD+. ATP + Nicotinate D-ribonucleotide <=> Diphosphate + Deamino-NAD+ (R03005, EC 2.7.7.18). Catalysed by nicotinate-nucleotide adenylyltransferase: nadD (KS4_18660).
(5) Deamino-NAD+ => NAD+. ATP + Deamino-NAD+ + L-Glutamine + H2O <=> AMP + Diphosphate + NAD+ + L-Glutamate (R00257, EC 6.3.5.1). Catalysed by NAD+ synthase (glutamine-hydrolysing): nadE (KS4_26690).

## Pantothenate biosynthesis, valine/L-aspartate => pantothenate (module M00119, complete in this genome)
(1) L-Valine <=> 3-Methyl-2-oxobutanoic acid. L-Valine + 2-Oxoglutarate <=> 3-Methyl-2-oxobutanoic acid + L-Glutamate (R01214, EC 2.6.1.42). Catalysed by branched-chain amino acid aminotransferase: ilvE_1 (KS4_21070), ilvE_2 (KS4_30430).
(2) 3-Methyl-2-oxobutanoic acid => 2-Dehydropantoate. 5,10-Methylenetetrahydrofolate + 3-Methyl-2-oxobutanoic acid + H2O <=> Tetrahydrofolate + 2-Dehydropantoate (R01226, EC 2.1.2.11). Catalysed by 3-methyl-2-oxobutanoate hydroxymethyltransferase: panB (KS4_06630).
(3) 2-Dehydropantoate => (R)-Pantoate. (R)-Pantoate + NADP+ <=> 2-Dehydropantoate + NADPH + H+ (R02472, EC 1.1.1.169). Catalysed by 2-dehydropantoate 2-reductase: panE (KS4_19070).
(4) New starting compound: L-Aspartate => beta-Alanine. L-Aspartate <=> beta-Alanine + CO2 (R00489, EC 4.1.1.11). Catalysed by aspartate 1-decarboxylase: panD (KS4_24540).
(5) (R)-Pantoate + beta-Alanine => Pantothenate. ATP + (R)-Pantoate + beta-Alanine <=> AMP + Diphosphate + Pantothenate (R02473, EC 6.3.2.1). Catalysed by pantoate--beta-alanine ligase: panC (KS4_01850).

## Coenzyme A biosynthesis, pantothenate => CoA (module M00120, complete in this genome)
(1) Pantothenate => D-4'-Phosphopantothenate. ATP + Pantothenate <=> ADP + D-4'-Phosphopantothenate (R03018, EC 2.7.1.33). Catalysed by type III pantothenate kinase: coaX (KS4_04500).
(2) D-4'-Phosphopantothenate => (R)-4'-Phosphopantothenoyl-L-cysteine. CTP + D-4'-Phosphopantothenate + L-Cysteine <=> CMP + Diphosphate + (R)-4'-Phosphopantothenoyl-L-cysteine (R04231, EC 6.3.2.5). Catalysed by phosphopantothenoylcysteine decarboxylase / phosphopantothenate---cysteine ligase: coaBC_1 (KS4_01390).
(3) (R)-4'-Phosphopantothenoyl-L-cysteine => Pantetheine 4'-phosphate. (R)-4'-Phosphopantothenoyl-L-cysteine <=> Pantetheine 4'-phosphate + CO2 (R03269, EC 4.1.1.36). Catalysed by phosphopantothenoylcysteine decarboxylase / phosphopantothenate---cysteine ligase: coaBC_1.
(4) Pantetheine 4'-phosphate => Dephospho-CoA. ATP + Pantetheine 4'-phosphate <=> Diphosphate + Dephospho-CoA (R03035, EC 2.7.7.3). Catalysed by pantetheine-phosphate adenylyltransferase: coaD (KS4_20390).
(5) Dephospho-CoA => CoA. ATP + Dephospho-CoA <=> ADP + CoA (R00130, EC 2.7.1.24). Catalysed by dephospho-CoA kinase: coaE (KS4_19760).

## Biotin biosynthesis, pimeloyl-ACP/CoA => biotin (module M00123, complete in this genome)
(1) Pimeloyl-[acyl-carrier protein] => 8-Amino-7-oxononanoate. Pimeloyl-[acyl-carrier protein] + L-Alanine <=> 8-Amino-7-oxononanoate + Acyl-carrier protein + CO2 (R10124, EC 2.3.1.47). Catalysed by 8-amino-7-oxononanoate synthase: bioF (KS4_20000).
(2) New starting compound: Pimeloyl-CoA => 8-Amino-7-oxononanoate. Pimeloyl-CoA + L-Alanine <=> 8-Amino-7-oxononanoate + CoA + CO2 (R03210, EC 2.3.1.47). Catalysed by 8-amino-7-oxononanoate synthase: bioF.
(3) 8-Amino-7-oxononanoate => 7,8-Diaminononanoate. S-Adenosyl-L-methionine + 8-Amino-7-oxononanoate <=> S-Adenosyl-4-methylthio-2-oxobutanoate + 7,8-Diaminononanoate (R03231, EC 2.6.1.62). Catalysed by adenosylmethionine---8-amino-7-oxononanoate aminotransferase: bioK (KS4_28850).
(4) 7,8-Diaminononanoate => Dethiobiotin. ATP + 7,8-Diaminononanoate + CO2 <=> ADP + Orthophosphate + Dethiobiotin (R03182, EC 6.3.3.3). Catalysed by dethiobiotin synthetase: bioD1 (KS4_26980).
(5) Dethiobiotin => Biotin. Dethiobiotin + Sulfur donor + 2 S-Adenosyl-L-methionine + 2 e- + 2 H+ <=> Biotin + 2 L-Methionine + 2 5'-Deoxyadenosine (R01078, EC 2.8.1.6). Catalysed by biotin synthase: bioB (KS4_29570).

## Molybdenum cofactor biosynthesis, GTP => molybdenum cofactor (module M00880, complete in this genome)
(1) GTP => (8S)-3',8-Cyclo-7,8-dihydroguanosine 5'-triphosphate. GTP + S-Adenosyl-L-methionine + Reduced acceptor <=> (8S)-3',8-Cyclo-7,8-dihydroguanosine 5'-triphosphate + 5'-Deoxyadenosine + L-Methionine + Acceptor (R09394, EC 4.1.99.22). Catalysed by GTP 3',8-cyclase: moaA (KS4_33810).
(2) (8S)-3',8-Cyclo-7,8-dihydroguanosine 5'-triphosphate => Precursor Z. (8S)-3',8-Cyclo-7,8-dihydroguanosine 5'-triphosphate + H2O <=> Precursor Z + Diphosphate (R11372, EC 4.6.1.17). Catalysed by cyclic pyranopterin monophosphate synthase: moaC (KS4_12870).
(3) Precursor Z => Molybdopterin. Precursor Z + 2 Thiocarboxy-[sulfur-carrier protein] <=> Molybdopterin + 2 Sulfur-carrier protein (R09395, EC 2.8.1.12). Catalysed by molybdopterin synthase catalytic subunit: moaE (KS4_28050).
(4) Molybdopterin => Adenylated molybdopterin. ATP + Molybdopterin <=> Diphosphate + Adenylated molybdopterin (R09726, EC 2.7.7.75). Catalysed by molybdopterin adenylyltransferase: moaB (KS4_21740).
(5) Adenylated molybdopterin => Molybdoenzyme molybdenum cofactor. Adenylated molybdopterin + Molybdate <=> Molybdoenzyme molybdenum cofactor + AMP + H2O (R09735, EC 2.10.1.1). Catalysed by molybdopterin molybdotransferase: moeA (KS4_35940).

## Adenine ribonucleotide biosynthesis, IMP => ADP,ATP (module M00049, complete in this genome)
(1) IMP => N6-(1,2-Dicarboxyethyl)-AMP. GTP + IMP + L-Aspartate <=> GDP + Orthophosphate + N6-(1,2-Dicarboxyethyl)-AMP (R01135, EC 6.3.4.4). Catalysed by adenylosuccinate synthase: purA (KS4_28580).
(2) N6-(1,2-Dicarboxyethyl)-AMP => AMP. N6-(1,2-Dicarboxyethyl)-AMP <=> Fumarate + AMP (R01083, EC 4.3.2.2). Catalysed by adenylosuccinate lyase: purB (KS4_27840).
(3) AMP => ADP. ATP + AMP <=> 2 ADP (R00127, EC 2.7.4.3). Catalysed by adenylate kinase: KS4_04580, adk_1 (KS4_04670), adk_2 (KS4_34430).
(4) ADP => ATP. ATP + NDP <=> ADP + Nucleoside triphosphate (R00331, EC 2.7.4.6). Catalysed by nucleoside-diphosphate kinase: ndk.

## Lipoic acid biosynthesis, plants and bacteria, octanoyl-ACP => dihydrolipoyl-E2/H (module M00881, complete in this genome)
(1) Octanoyl-[acp] => [Lipoyl-carrier protein E2]-N6-octanoyl-L-lysine. Octanoyl-[acp] + Lipoyl-carrier protein E2 <=> [Lipoyl-carrier protein E2]-N6-octanoyl-L-lysine + Acyl-carrier protein (R12427, EC 2.3.1.181). Catalysed by lipoyl(octanoyl) transferase: lipB (KS4_27800).
(2) [Lipoyl-carrier protein E2]-N6-octanoyl-L-lysine => Enzyme N6-(dihydrolipoyl)lysine. [Lipoyl-carrier protein E2]-N6-octanoyl-L-lysine + [Fe-S] cluster scaffold protein carrying a [4Fe-4S]2+ cluster + 2 S-Adenosyl-L-methionine + 2 Reduced [2Fe-2S] ferredoxin + 8 H+ <=> Enzyme N6-(dihydrolipoyl)lysine + [Fe-S] cluster scaffold protein + 2 Hydrogen sulfide + 4 Fe2+ + 2 L-Methionine + 2 5'-Deoxyadenosine + 2 Oxidized [2Fe-2S] ferredoxin (R12423, EC 2.8.1.8). Catalysed by lipoyl synthase: lipA (KS4_17440).
(3) From the substrate of step 1: Octanoyl-[acp] => [Glycine cleavage system H]-N6-octanoyl-L-lysine. Octanoyl-[acp] + Glycine cleavage system H <=> [Glycine cleavage system H]-N6-octanoyl-L-lysine + Acyl-carrier protein (R12428, EC 2.3.1.181). Catalysed by lipoyl(octanoyl) transferase: lipB.
(4) [Glycine cleavage system H]-N6-octanoyl-L-lysine => Dihydrolipoylprotein. [Glycine cleavage system H]-N6-octanoyl-L-lysine + [Fe-S] cluster scaffold protein carrying a [4Fe-4S]2+ cluster + 2 S-Adenosyl-L-methionine + 2 Reduced [2Fe-2S] ferredoxin + 8 H+ <=> Dihydrolipoylprotein + [Fe-S] cluster scaffold protein + 2 Hydrogen sulfide + 4 Fe2+ + 2 L-Methionine + 2 5'-Deoxyadenosine + 2 Oxidized [2Fe-2S] ferredoxin (R12424, EC 2.8.1.8). Catalysed by lipoyl synthase: lipA.

## Pimeloyl-ACP biosynthesis, BioC-BioH pathway, malonyl-ACP => pimeloyl-ACP (module M00572, partly present)
(1) Malonyl-[acyl-carrier protein] => Malonyl-[acp] methyl ester. Reaction R09543. No gene is listed for this step.
(2) Malonyl-[acp] methyl ester => 3-Ketoglutaryl-[acp] methyl ester. Malonyl-[acp] methyl ester + Malonyl-[acyl-carrier protein] <=> 3-Ketoglutaryl-[acp] methyl ester + CO2 + Acyl-carrier protein (R10115, EC 2.3.1.179). Catalysed by 3-oxoacyl-[acyl-carrier-protein] synthase II: fabF_1 (KS4_09080), fabF_2 (KS4_26740), fabF_3 (KS4_30150), fabF_4 (KS4_30170).
(3) 3-Ketoglutaryl-[acp] methyl ester => 3-Hydroxyglutaryl-[acp] methyl ester. 3-Ketoglutaryl-[acp] methyl ester + NADPH + H+ <=> 3-Hydroxyglutaryl-[acp] methyl ester + NADP+ (R10116, EC 1.1.1.100). Catalysed by 3-oxoacyl-[acyl-carrier protein] reductase: fabG (KS4_09100).
(4) 3-Hydroxyglutaryl-[acp] methyl ester => Enoylglutaryl-[acp] methyl ester. 3-Hydroxyglutaryl-[acp] methyl ester <=> Enoylglutaryl-[acp] methyl ester + H2O (R10117, EC 4.2.1.59). Catalysed by 3-hydroxyacyl-[acyl-carrier-protein] dehydratase: fabZ_1 (KS4_05370), fabZ_2 (KS4_05390), fabZ_3 (KS4_18470).
(5) Enoylglutaryl-[acp] methyl ester => Glutaryl-[acp] methyl ester. Enoylglutaryl-[acp] methyl ester + NADPH + H+ <=> Glutaryl-[acp] methyl ester + NADP+ (R10118, EC 1.3.1.10). Catalysed by enoyl-[acyl-carrier protein] reductase I: fabI (KS4_24290).
(6) Glutaryl-[acp] methyl ester => 3-Ketopimeloyl-[acp] methyl ester. Glutaryl-[acp] methyl ester + Malonyl-[acyl-carrier protein] <=> 3-Ketopimeloyl-[acp] methyl ester + CO2 + Acyl-carrier protein (R10119, EC 2.3.1.179). Catalysed by 3-oxoacyl-[acyl-carrier-protein] synthase II: fabF_1, fabF_2, fabF_3, fabF_4.
(7) 3-Ketopimeloyl-[acp] methyl ester => 3-Hydroxypimeloyl-[acp] methyl ester. 3-Ketopimeloyl-[acp] methyl ester + NADPH + H+ <=> 3-Hydroxypimeloyl-[acp] methyl ester + NADP+ (R10120, EC 1.1.1.100). Catalysed by 3-oxoacyl-[acyl-carrier protein] reductase: fabG.
(8) 3-Hydroxypimeloyl-[acp] methyl ester => Enoylpimeloyl-[acp] methyl ester. 3-Hydroxypimeloyl-[acp] methyl ester <=> Enoylpimeloyl-[acp] methyl ester + H2O (R10121, EC 4.2.1.59). Catalysed by 3-hydroxyacyl-[acyl-carrier-protein] dehydratase: fabZ_1, fabZ_2, fabZ_3.
(9) Enoylpimeloyl-[acp] methyl ester => Pimeloyl-[acyl-carrier protein] methyl ester. Enoylpimeloyl-[acp] methyl ester + NADPH + H+ <=> Pimeloyl-[acyl-carrier protein] methyl ester + NADP+ (R10122, EC 1.3.1.10). Catalysed by enoyl-[acyl-carrier protein] reductase I: fabI.
(10) Pimeloyl-[acyl-carrier protein] methyl ester => Pimeloyl-[acyl-carrier protein]. Reaction R09725. No gene is listed for this step.

## Tetrahydrofolate biosynthesis, GTP => THF (module M00126, partly present)
(1) GTP => Formamidopyrimidine nucleoside triphosphate. GTP + H2O <=> Formamidopyrimidine nucleoside triphosphate (R00428, EC 3.5.4.16). Catalysed by GTP cyclohydrolase IA: folE (KS4_33410); GTP cyclohydrolase IB: folE2 (KS4_15840).
(2) Formamidopyrimidine nucleoside triphosphate => 2,5-Diaminopyrimidine nucleoside triphosphate. Formamidopyrimidine nucleoside triphosphate + H2O <=> 2,5-Diaminopyrimidine nucleoside triphosphate + Formate (R05046, EC 3.5.4.16). Catalysed by GTP cyclohydrolase IA: folE; GTP cyclohydrolase IB: folE2.
(3) 2,5-Diaminopyrimidine nucleoside triphosphate <=> 2,5-Diamino-6-(5'-triphosphoryl-3',4'-trihydroxy-2'-oxopentyl)-amino-4-oxopyrimidine (R05048, EC 3.5.4.16). Catalysed by GTP cyclohydrolase IA: folE; GTP cyclohydrolase IB: folE2.
(4) 2,5-Diamino-6-(5'-triphosphoryl-3',4'-trihydroxy-2'-oxopentyl)-amino-4-oxopyrimidine => 7,8-Dihydroneopterin 3'-triphosphate. 7,8-Dihydroneopterin 3'-triphosphate + H2O <=> 2,5-Diamino-6-(5'-triphosphoryl-3',4'-trihydroxy-2'-oxopentyl)-amino-4-oxopyrimidine (R04639, EC 3.5.4.16). Catalysed by GTP cyclohydrolase IA: folE; GTP cyclohydrolase IB: folE2.
(5) 7,8-Dihydroneopterin 3'-triphosphate => Dihydroneopterin phosphate. 7,8-Dihydroneopterin 3'-triphosphate + H2O <=> Dihydroneopterin phosphate + Diphosphate (R04638, EC 3.6.1.67). Catalysed by dihydroneopterin triphosphate diphosphatase: nudB (KS4_11350).
(6) Dihydroneopterin phosphate => 7,8-Dihydroneopterin. Reaction R04621. No gene is listed for this step.
- Alternative to steps 5-6: 7,8-Dihydroneopterin 3'-triphosphate => 7,8-Dihydroneopterin. 7,8-Dihydroneopterin 3'-triphosphate + 3 H2O <=> 7,8-Dihydroneopterin + 3 Orthophosphate (R04620, EC 3.1.3.1). Catalysed by alkaline phosphatase: phoA (KS4_06410).
(7) 7,8-Dihydroneopterin => 6-(Hydroxymethyl)-7,8-dihydropterin. Reaction R03504. No gene is listed for this step.
(8) 6-(Hydroxymethyl)-7,8-dihydropterin => 6-Hydroxymethyl-7,8-dihydropterin diphosphate. ATP + 6-(Hydroxymethyl)-7,8-dihydropterin <=> AMP + 6-Hydroxymethyl-7,8-dihydropterin diphosphate (R03503, EC 2.7.6.3). Catalysed by 2-amino-4-hydroxy-6-hydroxymethyldihydropteridine diphosphokinase: folK (KS4_17640).
(9) From the product of step 7: 6-(Hydroxymethyl)-7,8-dihydropterin => Dihydropteroate. 6-(Hydroxymethyl)-7,8-dihydropterin + 4-Aminobenzoate <=> Dihydropteroate + H2O (R03066, EC 2.5.1.15). Catalysed by dihydropteroate synthase: folP (KS4_34860).
(10) From the product of step 8: 6-Hydroxymethyl-7,8-dihydropterin diphosphate => Dihydropteroate. 6-Hydroxymethyl-7,8-dihydropterin diphosphate + 4-Aminobenzoate <=> Diphosphate + Dihydropteroate (R03067, EC 2.5.1.15). Catalysed by dihydropteroate synthase: folP.
(11) Dihydropteroate => Dihydrofolate. ATP + Dihydropteroate + L-Glutamate <=> ADP + Orthophosphate + Dihydrofolate (R02237, EC 6.3.2.12, 6.3.2.17). Catalysed by dihydrofolate synthase / folylpolyglutamate synthase: KS4_09490.
(12) Dihydrofolate <=> Tetrahydrofolate. Tetrahydrofolate + NAD+ <=> Dihydrofolate + NADH + H+ (R00936, EC 1.5.1.3). Catalysed by dihydrofolate reductase: dfrA (KS4_08230). Alternatively: Tetrahydrofolate + NADP+ <=> Dihydrofolate + NADPH + H+ (R00939, EC 1.5.1.3). Catalysed by dihydrofolate reductase: dfrA.

## De novo pyrimidine biosynthesis, glutamine (+ PRPP) => UMP (module M00051, partly present)
(1) L-Glutamine => Carbamoyl phosphate. 2 ATP + L-Glutamine + HCO3- + H2O <=> 2 ADP + Orthophosphate + L-Glutamate + Carbamoyl phosphate (R00575, EC 6.3.5.5). Catalysed by carbamoyl-phosphate synthase large subunit: carB (KS4_07790); carbamoyl-phosphate synthase small subunit: carA (KS4_21290).
(2) Carbamoyl phosphate => N-Carbamoyl-L-aspartate. Carbamoyl phosphate + L-Aspartate <=> Orthophosphate + N-Carbamoyl-L-aspartate (R01397, EC 2.1.3.2). Catalysed by aspartate carbamoyltransferase catalytic subunit: pyrB (KS4_15660).
(3) N-Carbamoyl-L-aspartate => (S)-Dihydroorotate. (S)-Dihydroorotate + H2O <=> N-Carbamoyl-L-aspartate (R01993, EC 3.5.2.3). Catalysed by dihydroorotase: pyrC (KS4_20090).
(4) (S)-Dihydroorotate => Orotate. (S)-Dihydroorotate + Fumarate <=> Orotate + Succinate (R01867, EC 1.3.98.1). Catalysed by dihydroorotate dehydrogenase (fumarate): pyrDB_1 (KS4_01440). Alternatively: (S)-Dihydroorotate + Quinone <=> Orotate + Hydroquinone (R01868, EC 1.3.5.2). Catalysed by dihydroorotate dehydrogenase: pyrDB_2 (KS4_18800).
(5) Orotate + 5-Phospho-alpha-D-ribose 1-diphosphate => Orotidine 5'-phosphate. Orotidine 5'-phosphate + Diphosphate <=> Orotate + 5-Phospho-alpha-D-ribose 1-diphosphate (R01870, EC 2.4.2.10). Catalysed by orotate phosphoribosyltransferase: pyrE (KS4_30910).
(6) Orotidine 5'-phosphate => UMP. Orotidine 5'-phosphate <=> UMP + CO2 (R00965, EC 4.1.1.23). Catalysed by orotidine-5'-phosphate decarboxylase: KS4_13730.

## Menaquinone biosynthesis, futalosine pathway (module M00930, partly present)
(1) Chorismate => 3-[(1-Carboxyvinyl)oxy]benzoate. Chorismate <=> 3-[(1-Carboxyvinyl)oxy]benzoate + H2O (R10666, EC 4.2.1.151). Catalysed by chorismate dehydratase: mqnA (KS4_17320).
(2) 3-[(1-Carboxyvinyl)oxy]benzoate => 6-Amino-6-deoxyfutalosine. S-Adenosyl-L-methionine + 3-[(1-Carboxyvinyl)oxy]benzoate + H2O <=> 6-Amino-6-deoxyfutalosine + L-Methionine + HCO3- (R10667, EC 2.5.1.120). Catalysed by aminodeoxyfutalosine synthase: mqnE_2 (KS4_21410).
(3) 6-Amino-6-deoxyfutalosine => Futalosine. 6-Amino-6-deoxyfutalosine + H2O <=> Futalosine + Ammonia (R10695, EC 3.5.4.40). Catalysed by aminodeoxyfutalosine deaminase: KS4_11310.
(4) Futalosine => Dehypoxanthine futalosine. Reaction R08587. No gene is listed for this step.
(5) Dehypoxanthine futalosine => Cyclic dehypoxanthine futalosine. Dehypoxanthine futalosine + S-Adenosyl-L-methionine <=> Cyclic dehypoxanthine futalosine + 5'-Deoxyadenosine + L-Methionine (R08588, EC 1.21.98.1). Catalysed by cyclic dehypoxanthinyl futalosine synthase: mqnE_1 (KS4_08550).
(6) Cyclic dehypoxanthine futalosine => 1,4-Dihydroxy-6-naphthoate. Cyclic dehypoxanthine futalosine <=> 1,4-Dihydroxy-6-naphthoate + Glycerone (R08589, EC 4.1.99.29). Catalysed by 5,8-dihydroxy-2-naphthoate synthase: mqnD (KS4_35910).

## Pyridoxal phosphate biosynthesis, erythrose-4P => pyridoxal-P (module M00124, partly present)
(1) D-Erythrose 4-phosphate <=> 4-Phospho-D-erythronate. Reaction R01825. No gene is listed for this step.
(2) 4-Phospho-D-erythronate <=> 2-Oxo-3-hydroxy-4-phosphobutanoate. Reaction R04210. No gene is listed for this step.
(3) 2-Oxo-3-hydroxy-4-phosphobutanoate <=> O-Phospho-4-hydroxy-L-threonine. Reaction R05085. No gene is listed for this step.
(4) O-Phospho-4-hydroxy-L-threonine => 2-Amino-3-oxo-4-phosphonooxybutyrate. O-Phospho-4-hydroxy-L-threonine + NAD+ <=> 2-Amino-3-oxo-4-phosphonooxybutyrate + NADH + H+ (R05681, EC 1.1.1.262). Catalysed by 4-hydroxythreonine-4-phosphate dehydrogenase: pdxA (KS4_14540).
(5) 2-Amino-3-oxo-4-phosphonooxybutyrate => 3-Amino-2-oxopropyl phosphate. 2-Amino-3-oxo-4-phosphonooxybutyrate <=> 3-Amino-2-oxopropyl phosphate + CO2 (R07406, EC 1.1.1.262). Catalysed by 4-hydroxythreonine-4-phosphate dehydrogenase: pdxA.
(6) 3-Amino-2-oxopropyl phosphate => Pyridoxine phosphate. 3-Amino-2-oxopropyl phosphate + 1-Deoxy-D-xylulose 5-phosphate <=> Pyridoxine phosphate + Orthophosphate + 2 H2O (R05838, EC 2.6.99.2). Catalysed by pyridoxine 5-phosphate synthase: pdxJ (KS4_07880).
(7) Pyridoxine phosphate => Pyridoxal phosphate. Pyridoxine phosphate + Oxygen <=> Hydrogen peroxide + Pyridoxal phosphate (R00278, EC 1.4.3.5). Catalysed by pyridoxamine 5'-phosphate oxidase: pdxH (KS4_04110).

## C1-unit interconversion, prokaryotes (module M00140, partly present)
(1) Tetrahydrofolate => 5,10-Methylenetetrahydrofolate. 5,10-Methylenetetrahydrofolate + Glycine + H2O <=> Tetrahydrofolate + L-Serine (R00945, EC 2.1.2.1). Catalysed by glycine hydroxymethyltransferase: glyA (KS4_11490).
(2) 5,10-Methylenetetrahydrofolate <=> 5,10-Methenyltetrahydrofolate. 5,10-Methylenetetrahydrofolate + NADP+ <=> 5,10-Methenyltetrahydrofolate + NADPH (R01220, EC 1.5.1.5). Catalysed by methylenetetrahydrofolate dehydrogenase (NADP+) / methenyltetrahydrofolate cyclohydrolase: folD (KS4_11530).
(3) 5,10-Methenyltetrahydrofolate <=> 10-Formyltetrahydrofolate. 5,10-Methenyltetrahydrofolate + H2O <=> 10-Formyltetrahydrofolate + H+ (R01655, EC 3.5.4.9). Catalysed by methylenetetrahydrofolate dehydrogenase (NADP+) / methenyltetrahydrofolate cyclohydrolase: folD.
(4) 10-Formyltetrahydrofolate => Tetrahydrofolate. Reaction R00943. No gene is listed for this step.

## Thiamine biosynthesis, archaea, AIR (+ NAD+) => TMP/TPP (module M00896, partly present)
(1) Glycine + NAD+ => ADP-5-ethyl-4-methylthiazole-2-carboxylate. Reaction R12026. No gene is listed for this step.
(2) ADP-5-ethyl-4-methylthiazole-2-carboxylate => 2-(2-Carboxy-4-methylthiazol-5-yl)ethyl phosphate. Reaction R10711. No gene is listed for this step.
(3) New starting compound: Aminoimidazole ribotide => 4-Amino-2-methyl-5-(phosphooxymethyl)pyrimidine. Aminoimidazole ribotide + S-Adenosyl-L-methionine <=> 4-Amino-2-methyl-5-(phosphooxymethyl)pyrimidine + 5'-Deoxyadenosine + L-Methionine + Formate + CO (R03472, EC 4.1.99.17). Catalysed by phosphomethylpyrimidine synthase: thiC (KS4_04970).
(4) 4-Amino-2-methyl-5-(phosphooxymethyl)pyrimidine => 4-Amino-5-hydroxymethyl-2-methylpyrimidine diphosphate. Reaction R04509. No gene is listed for this step.
(5) 4-Amino-5-hydroxymethyl-2-methylpyrimidine diphosphate + 2-(2-Carboxy-4-methylthiazol-5-yl)ethyl phosphate => Thiamin monophosphate. 4-Amino-5-hydroxymethyl-2-methylpyrimidine diphosphate + 2-(2-Carboxy-4-methylthiazol-5-yl)ethyl phosphate <=> Thiamin monophosphate + Diphosphate + CO2 (R10712, EC 2.5.1.3). Catalysed by thiamine-phosphate pyrophosphorylase: thiE (KS4_25950).
(6) Thiamin monophosphate => Thiamin diphosphate. ATP + Thiamin monophosphate <=> ADP + Thiamin diphosphate (R00617, EC 2.7.4.16). Catalysed by thiamine-monophosphate kinase: thiL (KS4_18740).

## Heme biosynthesis, archaea, siroheme => heme (module M00847, partly present)
(1) Siroheme => 12,18-Didecarboxysiroheme. Reaction R12000. No gene is listed for this step.
(2) 12,18-Didecarboxysiroheme <=> Fe-coproporphyrin III (R12001). Catalysed by Fe-coproporphyrin III synthase: chuR (KS4_07580).
(3) Fe-coproporphyrin III => Heme. Fe-coproporphyrin III + 2 S-Adenosyl-L-methionine <=> Heme + 2 CO2 + 2 5'-Deoxyadenosine + 2 L-Methionine (R12002, EC 1.3.98.6). Catalysed by AdoMet-dependent heme synthase: albA_1 (KS4_07590).

## Further reactions
- L-Glutamate => L-Glutamyl-tRNA(Glu). tRNA(Glu) + L-Glutamate + ATP <=> L-Glutamyl-tRNA(Glu) + Diphosphate + AMP (R05578, EC 6.1.1.17). Catalysed by glutamyl-tRNA synthetase: gltX_1 (KS4_11400), gltX_2 (KS4_16210).
- 1-Deoxy-D-xylulose 5-phosphate + Iminoglycine + Thiocarboxy-[sulfur-carrier protein] => 2-[(2R,5Z)-2-Carboxy-4-methylthiazol-5(2H)-ylidene]ethyl phosphate. 1-Deoxy-D-xylulose 5-phosphate + Iminoglycine + Thiocarboxy-[sulfur-carrier protein] <=> 2-[(2R,5Z)-2-Carboxy-4-methylthiazol-5(2H)-ylidene]ethyl phosphate + Sulfur-carrier protein + 2 H2O (R10247, EC 2.8.1.10). Catalysed by thiazole synthase: thiG (KS4_26810).
- Demethylmenaquinol => Menaquinol. Demethylmenaquinol + S-Adenosyl-L-methionine <=> Menaquinol + S-Adenosyl-L-homocysteine (R09736, EC 2.1.1.163). Catalysed by demethylmenaquinone methyltransferase / 2-methoxy-6-polyprenyl-1,4-benzoquinol methylase: ubiE_1 (KS4_20880).
- 4-Hydroxybenzoate + all-trans-Polyprenyl diphosphate => 4-Hydroxy-3-polyprenylbenzoate. all-trans-Polyprenyl diphosphate + 4-Hydroxybenzoate <=> 4-Hydroxy-3-polyprenylbenzoate + Diphosphate (R05000, EC 2.5.1.39). Catalysed by 4-hydroxybenzoate polyprenyltransferase: ubiA (KS4_24760).
- 4-Hydroxy-3-polyprenylbenzoate => 2-Polyprenylphenol. 2-Polyprenylphenol + CO2 <=> 4-Hydroxy-3-polyprenylbenzoate (R04985, EC 4.1.1.98). Catalysed by 4-hydroxy-3-polyprenylbenzoate decarboxylase: ubiD (KS4_16690); flavin prenyltransferase: KS4_24750.
- 2-Methoxy-6-all-trans-polyprenyl-1,4-benzoquinol => 5-Methoxy-2-methyl-3-(all-trans-polyprenyl)benzene-1,4-diol. S-Adenosyl-L-methionine + 2-Methoxy-6-all-trans-polyprenyl-1,4-benzoquinol <=> S-Adenosyl-L-homocysteine + 5-Methoxy-2-methyl-3-(all-trans-polyprenyl)benzene-1,4-diol (R09737, EC 2.1.1.201). Catalysed by demethylmenaquinone methyltransferase / 2-methoxy-6-polyprenyl-1,4-benzoquinol methylase: ubiE_1.
- Cob(II)yrinate a,c diamide => Adenosyl cobyrinate a,c diamide. 2 ATP + 2 Cob(II)yrinate a,c diamide + [Reduced NADPH---hemoprotein reductase] <=> 2 Triphosphate + 2 Adenosyl cobyrinate a,c diamide + [Oxidized NADPH---hemoprotein reductase] (R12184, EC 2.5.1.17). Catalysed by cob(I)alamin adenosyltransferase: yvqK (KS4_15870).
- D-Fructose 6-phosphate => D-Mannose 6-phosphate. D-Mannose 6-phosphate <=> D-Fructose 6-phosphate (R00772, EC 5.3.1.8). Catalysed by mannose-6-phosphate isomerase: gmuF (KS4_24110).
- UDP-glucose => UDP-glucuronate. UDP-glucose + H2O + 2 NAD+ <=> UDP-glucuronate + 2 NADH + 2 H+ (R00286, EC 1.1.1.22). Catalysed by UDPglucose 6-dehydrogenase: tuaD (KS4_11360).
- Thiamin monophosphate => Thiamine. Thiamin monophosphate + H2O <=> Thiamine + Orthophosphate (R02135, EC 3.1.3.1). Catalysed by alkaline phosphatase: phoA.
- [5-(Aminomethyl)furan-3-yl]methyl phosphate => [5-(Aminomethyl)furan-3-yl]methyl diphosphate. [5-(Aminomethyl)furan-3-yl]methyl phosphate + ATP <=> [5-(Aminomethyl)furan-3-yl]methyl diphosphate + ADP (R11039, EC 2.7.4.31). Catalysed by 5-(aminomethyl)-3-furanmethanol phosphate kinase: pyrH_2 (KS4_30460).
- 3-Aminopropanal => beta-Alanine. 3-Aminopropanal + NAD+ + H2O <=> beta-Alanine + NADH + H+ (R00904, EC 1.2.1.3). Catalysed by aldehyde dehydrogenase (NAD+): aldA (KS4_17510).
- 8-Amino-7-(carboxyamino)nonanoate => Dethiobiotin. 8-Amino-7-(carboxyamino)nonanoate + ATP <=> Dethiobiotin + ADP + Orthophosphate (R12934, EC 6.3.3.3). Catalysed by dethiobiotin synthetase: bioD1.
- Chorismate => 4-Amino-4-deoxychorismate. Chorismate + L-Glutamine <=> 4-Amino-4-deoxychorismate + L-Glutamate (R01716, EC 2.6.1.85). Catalysed by para-aminobenzoate synthetase component I: pabB (KS4_17120).
- Heme => Heme O. Heme + H2O + trans,trans-Farnesyl diphosphate <=> Heme O + Diphosphate (R07411, EC 2.5.1.141). Catalysed by heme o synthase: ctaB2 (KS4_17070).
- Heme O => Heme A. Heme O + H2O + 2 Acceptor <=> Heme A + 2 Reduced acceptor (R07412, EC 1.17.99.9). Catalysed by heme a synthase: ctaA (KS4_17060).
- GTP => 7,8-Dihydroneopterin 3'-triphosphate. GTP + H2O <=> 7,8-Dihydroneopterin 3'-triphosphate + Formate (R00424, EC 3.5.4.16). Catalysed by GTP cyclohydrolase IA: folE; GTP cyclohydrolase IB: folE2.
- 7,8-Dihydroneopterin 3'-triphosphate => 6-Pyruvoyltetrahydropterin. 7,8-Dihydroneopterin 3'-triphosphate <=> 6-Pyruvoyltetrahydropterin + Triphosphate (R04286, EC 4.2.3.12). Catalysed by 6-pyruvoyltetrahydropterin/6-carboxytetrahydropterin synthase: KS4_35180.
- 4-Methyl-5-(2-phosphooxyethyl)thiazole + 4-Amino-5-hydroxymethyl-2-methylpyrimidine diphosphate => Thiamin monophosphate. 4-Amino-5-hydroxymethyl-2-methylpyrimidine diphosphate + 4-Methyl-5-(2-phosphooxyethyl)thiazole <=> Diphosphate + Thiamin monophosphate (R03223, EC 2.5.1.3). Catalysed by thiamine-phosphate pyrophosphorylase: thiE.
- NAD+ => NADP+. ATP + NAD+ <=> ADP + NADP+ (R00104, EC 2.7.1.23). Catalysed by NAD+ kinase: ppnK (KS4_23100).
- Dihydrofolate <=> Folate. Dihydrofolate + NAD+ <=> Folate + NADH + H+ (R02235, EC 1.5.1.3). Catalysed by dihydrofolate reductase: dfrA.
- Folate => Tetrahydrofolate. Tetrahydrofolate + 2 NAD+ <=> Folate + 2 NADH + 2 H+ (R00937, EC 1.5.1.3). Catalysed by dihydrofolate reductase: dfrA.
- Tetrahydrofolate <=> THF-L-glutamate. ATP + Tetrahydrofolate + L-Glutamate <=> ADP + Orthophosphate + THF-L-glutamate (R00942, EC 6.3.2.17). Catalysed by dihydrofolate synthase / folylpolyglutamate synthase: KS4_09490.
- Folate => Tetrahydrofolate. Tetrahydrofolate + 2 NADP+ <=> Folate + 2 NADPH + 2 H+ (R00940, EC 1.5.1.3). Catalysed by dihydrofolate reductase: dfrA.
- Dihydrofolate <=> Folate. Dihydrofolate + NADP+ <=> Folate + NADPH + H+ (R02236, EC 1.5.1.3). Catalysed by dihydrofolate reductase: dfrA.
- UDP-glucuronate <=> UDP-D-galacturonate (R01385, EC 5.1.3.6). Catalysed by UDP-glucuronate 4-epimerase: galE_1 (KS4_02070).
- Enzyme N6-(dihydrolipoyl)lysine <=> Enzyme N6-(lipoyl)lysine. Enzyme N6-(dihydrolipoyl)lysine + NAD+ <=> Enzyme N6-(lipoyl)lysine + NADH + H+ (R07618, EC 1.8.1.4). Catalysed by dihydrolipoyl dehydrogenase: lpd_1 (KS4_29920), lpd_2 (KS4_36940).
- L-Methionine => S-Adenosyl-L-methionine. Orthophosphate + Diphosphate + S-Adenosyl-L-methionine <=> ATP + L-Methionine + H2O (R00177, EC 2.5.1.6). Catalysed by S-adenosylmethionine synthetase: metK (KS4_22270).
- Nicotinamide => Nicotinate. Nicotinamide + H2O <=> Nicotinate + Ammonia (R01268, EC 3.5.1.19). Catalysed by nicotinamidase/pyrazinamidase: KS4_08990.
- Nicotinate => Nicotinate D-ribonucleotide. Nicotinate D-ribonucleotide + Diphosphate + ADP + Orthophosphate <=> Nicotinate + 5-Phospho-alpha-D-ribose 1-diphosphate + ATP + H2O + H+ (R01724, EC 6.3.4.21). Catalysed by nicotinate phosphoribosyltransferase: pncB2 (KS4_09000).
- Cob(I)alamin => Cobamide coenzyme. ATP + Cob(I)alamin <=> Triphosphate + Cobamide coenzyme (R01492, EC 2.5.1.17). Catalysed by cob(I)alamin adenosyltransferase: yvqK.
- L-Cysteine => [Enzyme]-S-sulfanylcysteine. [Enzyme]-cysteine + L-Cysteine <=> [Enzyme]-S-sulfanylcysteine + L-Alanine (R07460, EC 2.8.1.7). Catalysed by cysteine desulfurase: nifS (KS4_30860), iscS (KS4_34470).
- 7,8-Dihydrobiopterin => Tetrahydrobiopterin. Tetrahydrobiopterin + NADP+ <=> 7,8-Dihydrobiopterin + NADPH + H+ (R11765, EC 1.5.1.3). Catalysed by dihydrofolate reductase: dfrA.
- THF-polyglutamate <=> THF-polyglutamate. ATP + THF-polyglutamate(n) + L-Glutamate <=> ADP + Orthophosphate + THF-polyglutamate(n+1) (R04241, EC 6.3.2.17). Catalysed by dihydrofolate synthase / folylpolyglutamate synthase: KS4_09490.

## Modules complete in this genome
- Riboflavin biosynthesis, plants and bacteria, GTP => riboflavin/FMN/FAD (M00125)
- Adenine ribonucleotide biosynthesis, IMP => ADP,ATP (M00049)
- Pyrimidine ribonucleotide biosynthesis, UMP => UDP/UTP,CDP/CTP (M00052)
- NAD biosynthesis, aspartate => quinolinate => NAD (M00115)
- Pantothenate biosynthesis, valine/L-aspartate => pantothenate (M00119)
- Coenzyme A biosynthesis, pantothenate => CoA (M00120)
- Biotin biosynthesis, pimeloyl-ACP/CoA => biotin (M00123)
- Siroheme biosynthesis, glutamyl-tRNA => siroheme (M00846)
- Lipoic acid biosynthesis, plants and bacteria, octanoyl-ACP => dihydrolipoyl-E2/H (M00881)
- Molybdenum cofactor biosynthesis, GTP => molybdenum cofactor (M00880)
